One subsystem of iMK_draft06 (jdtibochab/sensitivityAnalysis), a genome-scale metabolic model of an organism or community that the file does not name: 13 reactions and 24 genes.
The model file names no subsystems; reactions are grouped by the subsystem or pathway that their identifiers have in BiGG, VMH, KEGG or MetaCyc, so a group may be only a fragment of its pathway.

- H+ + Nicotinamide adenine dinucleotide phosphate - reduced + 5-Dehydro-D-gluconate <-> Nicotinamide adenine dinucleotide phosphate + D-Gluconate in the cytosol. 5-dehydro-D-gluconate reductase (EC 1.1.1, 1.1.1.69), encoded by CylT017284-RA or CylT017286-RA.
- D-Allose 6-phosphate <-> Allulose 6-phosphate in the cytosol. Allose 6-phosphate isomerase (EC 5.3.1.6), encoded by CylT004651-RA or CylT006062-RA or CylT007499-RA.
- D-Altronate -> H2O + 2-Dehydro-3-deoxy-D-gluconate in the cytosol. Altronate hydrolase (EC 4.2.1.7), encoded by CylT011376-RA.
- Cellobiose -> 2 D-Glucose in the cytosol. Cellobiose hydrolase (EC 3.2.1.21, 3.2.1.74), encoded by CylT010942-RA or CylT021866-RA or CylT027019-RA.
- H2O + 2,3-dehydroadipyl-CoA -> (3S)-3-Hydroxyadipyl-CoA in the cytosol. 2,3-dehydroadipyl-CoA hydratase (EC 4.2.1.17), encoded by CylT007175-RA or CylT010979-RA or CylT013616-RA or CylT013788-RA or CylT019833-RA or CylT030153-RA.
- Nicotinamide adenine dinucleotide + (3S)-3-Hydroxyadipyl-CoA <-> H+ + Nicotinamide adenine dinucleotide - reduced + 3-Oxoadipyl-CoA in the cytosol. 3-hydroxyadipyl-CoA dehydrogenase (NAD+) (EC 1.1.1.157, 1.1.1.35), encoded by CylT001314-RA.
- ATP C10H12N5O13P3 + D-Fructose -> ADP C10H12N5O10P2 + D-Fructose 6-phosphate + H+ in the cytosol. Hexokinase (D-fructose:ATP) (EC 2.7.1.1, 2.7.1.4), encoded by CylT008502-RA.
- H2O + Lactose -> D-Galactose + D-Glucose in the cytosol. B-galactosidase (EC 3.2.1.108, 3.2.1.23), encoded by CylT018128-RA or CylT026090-RA.
- H2O + Lactose -> D-Galactose + D-Glucose in the compartment p. B-galactosidase (EC 3.2.1.108, 3.2.1.23), encoded by CylT018128-RA or CylT026090-RA.
- H+ + (S)-Methylmalonyl-CoA -> CO2 + Propanoyl-CoA in the cytosol. Methylmalonyl-CoA decarboxylase (EC 4.1.1.41, 4.1.1.9), encoded by CylT001382-RA.
- 2-Deoxy-D-ribose 1-phosphate <-> 2-Deoxy-D-ribose 5-phosphate in the cytosol. Phosphopentomutase 2 (deoxyribose) (EC 5.4.2.7), encoded by CylT005178-RA or CylT007841-RA or CylT010823-RA.
- H2O + Salicin -> D-Glucose + 2-(Hydroxymethyl)phenol in the cytosol. Salicin hydrolase (EC 3.2.1.21), encoded by CylT010942-RA or CylT021866-RA or CylT027019-RA.
- 2-Oxoglutarate + O2 + Taurine C2H7NO3S -> CO2 + H+ + Succinate + Sulfite + Aminoacetaldehyde in the cytosol. Taurine dioxygenase (EC 1.14.11.17), encoded by CylT000608-RA.

Subsystem: Alternate Carbon Metabolism